AGORA2 Bacillus cereus VD021: Purine synthesis
Organism: Bacillus cereus VD021
11 reactions and 14 genes.

1. adenylsuccinate lyase, EC 4.3.2.2
   N6-(1,2-Dicarboxyethyl)-AMP ⇌ AMP + Fumarate  (cytosol)
   Genes: (WP_002139387.1 or IIC_RS28760) or (WP_002139387.1 or IIC_RS28760)

2. adenylosuccinate lyase, EC 4.3.2.2
   (S)-2-[5-Amino-1-(5-phospho-D-ribosyl)imidazole-4-carboxamido]succinate ⇌ 5-Amino-1-(5-Phospho-D-ribosyl)imidazole-4-carboxamide + Fumarate  (cytosol)
   Genes: (WP_002139387.1 or IIC_RS28760) or (WP_002139387.1 or IIC_RS28760)

3. Phosphoribosylaminoimidazolecarboxamide Formyltransferase, EC 2.1.2.3
   10-Formyltetrahydrofolate + 5-Amino-1-(5-Phospho-D-ribosyl)imidazole-4-carboxamide ⇌ 5-Formamido-1-(5-phospho-D-ribosyl)imidazole-4-carboxamide + 5,6,7,8-Tetrahydrofolate  (cytosol)
   Genes: 1053224.3.5718_12.peg

4. IMP Cyclohydrolase, EC 2.1.2.3, 3.5.4.10
   H2O + IMP ⇌ 5-Formamido-1-(5-phospho-D-ribosyl)imidazole-4-carboxamide  (cytosol)
   Genes: 1053224.3.5718_12.peg

5. Glutamine Phosphoribosyldiphosphate Amidotransferase, EC 2.4.2.14
   L-glutamine + H2O + 5-Phospho-alpha-D-ribose 1-diphosphate → L-glutamate + Diphosphate + 5-Phospho-beta-D-ribosylamine  (cytosol)
   Genes: 1053224.3.5715.peg

6. phosphoribosylglycinamide synthetase, EC 6.3.4.13
   ATP + Glycine + 5-Phospho-beta-D-ribosylamine → ADP + N1-(5-Phospho-D-ribosyl)glycinamide + H+ + phosphate  (cytosol)
   Genes: 1053224.3.5719.peg

7. phosphoribosylglycinamide formyltransferase, irreversible, EC 2.1.2.2
   10-Formyltetrahydrofolate + N1-(5-Phospho-D-ribosyl)glycinamide → N2-Formyl-N1-(5-phospho-D-ribosyl)glycinamide + H+ + 5,6,7,8-Tetrahydrofolate  (cytosol)
   Genes: 1053224.3.5717_3.peg

8. Phosphoribosylformylglycinamidine Synthase, EC 6.3.5.3
   ATP + N2-Formyl-N1-(5-phospho-D-ribosyl)glycinamide + L-glutamine + H2O → ADP + 2-(Formamido)-N1-(5-phospho-D-ribosyl)acetamidine + L-glutamate + H+ + phosphate  (cytosol)
   Genes: 1053224.3.5712_7.peg or 1053224.3.5713_6.peg or 1053224.3.5714_5.peg

9. phosphoribosylaminoimidazole synthase, EC 6.3.3.1
   ATP + 2-(Formamido)-N1-(5-phospho-D-ribosyl)acetamidine → ADP + 5-amino-1-(5-phospho-D-ribosyl)imidazole + 2 H+ + phosphate  (cytosol)
   Genes: 1053224.3.5716_8.peg

10. Phosphoribosylaminoimidazole carboxylase, EC 4.1.1.21
   5-amino-1-(5-phospho-D-ribosyl)imidazole + ATP + Bicarbonate → 5-amino-1-(5-phospho-D-ribosyl)imidazole-4-carboxylate + ADP + H+ + phosphate  (cytosol)
   Genes: 1053224.3.5708_22.peg or 1053224.3.5709_9.peg

11. phosphoribosylaminoimidazolesuccinocarboxamide synthase, EC 6.3.2.6
   5-amino-1-(5-phospho-D-ribosyl)imidazole-4-carboxylate + L-aspartate + ATP → (S)-2-[5-Amino-1-(5-phospho-D-ribosyl)imidazole-4-carboxamido]succinate + ADP + H+ + phosphate  (cytosol)
   Genes: 1053224.3.4593_10.peg or 1053224.3.5711_10.peg